Pathway: Metabolic pathways - Setaria italica (foxtail millet) (part 11 of 12)
KEGG pathway sita01100
Organism: Setaria italica (foxtail millet) (Eukaryotes > Plants > Monocots > Grass family)
Projected from a reference pathway through KEGG orthologs, so not all of it need apply to this organism.

Further reactions
- 1,2-Diacyl-3-beta-D-galactosyl-sn-glycerol <=> 1,2-Diacyl-sn-glycerol. UDP-alpha-D-galactose + 1,2-Diacyl-sn-glycerol <=> UDP + 1,2-Diacyl-3-beta-D-galactosyl-sn-glycerol (R02691, EC 2.4.1.46). Catalysed by 1,2-diacylglycerol 3-beta-galactosyltransferase: 101760868, 101764122, 101764643.
- 1,2-Diacyl-sn-glycerol <=> Triacylglycerol. Phospholipid + 1,2-Diacyl-sn-glycerol <=> Lysophospholipid + Triacylglycerol (R05333, EC 2.3.1.158). Catalysed by phospholipid:diacylglycerol acyltransferase: 101769545.
- 1,2-Diacyl-3-beta-D-galactosyl-sn-glycerol <=> Digalactosyl-diacylglycerol. 1,2-Diacyl-3-beta-D-galactosyl-sn-glycerol + UDP-alpha-D-galactose <=> Digalactosyl-diacylglycerol + UDP (R04469, EC 2.4.1.241). Catalysed by digalactosyldiacylglycerol synthase: 101759231, 101764872, 101770913, 101772957, 101776547.
- 1,2-Diacyl-3-beta-D-galactosyl-sn-glycerol <=> 1,2-Diacyl-3-O-[beta-D-galactosyl-(1->6)-beta-D-galactosyl]-sn-glycerol. 2 1,2-Diacyl-3-beta-D-galactosyl-sn-glycerol <=> 1,2-Diacyl-3-O-[beta-D-galactosyl-(1->6)-beta-D-galactosyl]-sn-glycerol + 1,2-Diacyl-sn-glycerol (R04472, EC 2.4.1.184). Catalysed by galactolipid galactosyltransferase: 101769304.
- delta-Carotene <=> epsilon-Carotene (R07840, EC 5.5.1.18). Catalysed by lycopene epsilon-cyclase: 101764899.
- 3-(Methylthio)propanoate <=> 1,2-Dihydroxy-5-(methylthio)pent-1-en-3-one. 1,2-Dihydroxy-5-(methylthio)pent-1-en-3-one + Oxygen <=> 3-(Methylthio)propanoate + Formate + CO (R07363, EC 1.13.11.53). Catalysed by 1,2-dihydroxy-3-keto-5-methylthiopentene dioxygenase: 101756549, 101758523, 101761216, 101774587.
- Phytic acid <=> 1-Diphosinositol pentakisphosphate. ATP + Phytic acid <=> ADP + 1-Diphosinositol pentakisphosphate (R05799, EC 2.7.4.24). Catalysed by inositol-hexakisphosphate/diphosphoinositol-pentakisphosphate 1-kinase: 101753134, 101778915.
- 5-PP-InsP5 <=> 1D-myo-Inositol 1,5-bis(diphosphate) 2,3,4,6-tetrakisphosphate. ATP + 5-PP-InsP5 <=> ADP + 1D-myo-Inositol 1,5-bis(diphosphate) 2,3,4,6-tetrakisphosphate (R08964, EC 2.7.4.24). Catalysed by inositol-hexakisphosphate/diphosphoinositol-pentakisphosphate 1-kinase: 101753134, 101778915.
- Pelargonidin <=> Pelargonidin 3-O-glucoside + UDP. Pelargonidin + UDP-glucose <=> Pelargonidin 3-O-glucoside + UDP (R06534, EC 2.4.1.115). Catalysed by anthocyanidin 3-O-glucosyltransferase: 101752764, 101786047.
- Lactosylceramide <=> Globotriaosylceramide. H2O + Globotriaosylceramide <=> D-Galactose + Lactosylceramide (R05961, EC 3.2.1.22). Catalysed by alpha-galactosidase: 101756166, 101778063, 101783050, 101784704, 101786040.
- Globotriaosylceramide <=> Globoside. H2O + Globoside <=> N-Acetyl-D-galactosamine + Globotriaosylceramide (R05963, EC 3.2.1.52). Catalysed by hexosaminidase: 101754944, 101758619, 101762979, 101771071, 101773345, 101784879.
- Globoside <=> IV4-alpha-Gal-Gb4Cer. UDP-D-galactose + Globoside <=> UDP + IV4-alpha-Gal-Gb4Cer (R11376, EC 2.4.1.228). Catalysed by lactosylceramide 4-alpha-galactosyltransferase: 101786409.
- NORint <=> NOR2 antigen. UDP-D-galactose + NORint <=> UDP + NOR2 antigen (R11377, EC 2.4.1.228). Catalysed by lactosylceramide 4-alpha-galactosyltransferase: 101786409.
- GM2 <=> GM1. GM1 + H2O <=> GM2 + D-Galactose (R06010, EC 3.2.1.23). Catalysed by beta-galactosidase: 101767820.
- GM3 <=> GM2. GM2 + H2O <=> GM3 + N-Acetyl-D-galactosamine (R06004, EC 3.2.1.52). Catalysed by hexosaminidase: 101754944, 101758619, 101762979, 101771071, 101773345, 101784879.
- Pectate <=> D-Galacturonate. Pectate + H2O <=> D-Galacturonate + Pectate (R01982, EC 3.2.1.15, 3.2.1.67). Catalysed by polygalacturonase: 101756984, 101766637, 101766757, 101768878, 101771043, 101780541, 101780944, 101785535, 101785811, 106804375; galacturan 1,4-alpha-galacturonidase: 101754086, 101754741, 101758346, 101758664, 101769228, 101778186, 101779732, 101779790.
- Pectate <=> 4-(4-Deoxy-alpha-D-gluc-4-enuronosyl)-D-galacturonate. Pectate <=> 4-(4-Deoxy-alpha-D-gluc-4-enuronosyl)-D-galacturonate + Pectate (R02361, EC 4.2.2.2). Catalysed by pectate lyase: 101757040, 101759715, 101763247, 101763908, 101769012, 101773695, 101774003, 101775972, 101786095.
- Choline phosphate <=> Choline. Choline phosphate + H2O <=> Choline + Orthophosphate (R06871, EC 3.1.3.75). Catalysed by phosphoethanolamine/phosphocholine phosphatase: 101772309.
- Phosphatidylethanolamine <=> Phosphatidate. Phosphatidylethanolamine + H2O <=> Ethanolamine + Phosphatidate (R02051, EC 3.1.4.4). Catalysed by phospholipase D1/2: 101755234, 101758031, 101759004, 101761488, 101762026, 101767580, 101770249, 101770418, 101771638, 101772618, 101772711, 101776856, 101783531, 101786620; phospholipase D3/4: 101780677.
- Phosphatidylethanolamine <=> Phosphatidylserine. Phosphatidylethanolamine + L-Serine <=> Phosphatidylserine + Ethanolamine (R07376, EC 2.7.8.29). Catalysed by phosphatidylserine synthase 2: 101767818, 101772301.
- CDP-diacylglycerol <=> Phosphatidylglycerophosphate. CDP-diacylglycerol + sn-Glycerol 3-phosphate <=> CMP + Phosphatidylglycerophosphate (R01801, EC 2.7.8.5). Catalysed by CDP-diacylglycerol---glycerol-3-phosphate 3-phosphatidyltransferase: 101786718.
- Phosphatidylglycerophosphate <=> Phosphatidylglycerol. Phosphatidylglycerophosphate + H2O <=> Phosphatidylglycerol + Orthophosphate (R02029, EC 3.1.3.27). Catalysed by phosphatidylglycerophosphatase: 101784477.
- CDP-diacylglycerol + Phosphatidylglycerol <=> Cardiolipin. Phosphatidylglycerol + CDP-diacylglycerol <=> Cardiolipin + CMP (R02030, EC 2.7.8.41). Catalysed by cardiolipin synthase (CMP-forming): 101775830.
- D-Glucose 6-phosphate <=> D-Glucose. ATP + D-Glucose <=> ADP + D-Glucose 6-phosphate (R00299, EC 2.7.1.1). Catalysed by hexokinase: 101754626, 101756109, 101765641, 101775414, 101778098, 101784144.
- D-Glucose 6-phosphate <=> D-Fructose 6-phosphate (R00771, EC 5.3.1.9). Catalysed by glucose-6-phosphate isomerase: 101754303, 101781146.
- D-Glucose 6-phosphate <=> 1D-myo-Inositol 3-phosphate (R07324, EC 5.5.1.4). Catalysed by myo-inositol-1-phosphate synthase: 101769734, 101773790.
- Lactosylceramide <=> Glucosylceramide. Lactosylceramide + H2O <=> Glucosylceramide + D-Galactose (R03355, EC 3.2.1.23). Catalysed by beta-galactosidase: 101783800; beta-galactosidase: 101767820.
- Lactosylceramide sulfate <=> Gangliotriaosylceramide-II3 sulfate. Gangliotriaosylceramide-II3 sulfate + H2O <=> Lactosylceramide sulfate + N-Acetyl-D-galactosamine (R12963, EC 3.2.1.52). Catalysed by hexosaminidase: 101754944, 101758619, 101762979, 101771071, 101773345, 101784879.
- Glutathione <=> Cys-Gly. Glutathione + H2O <=> Cys-Gly + L-Glutamate (R00494, EC 3.4.19.13). Catalysed by gamma-glutamyltranspeptidase / glutathione hydrolase / leukotriene-C4 hydrolase: 101768460, 101785132.
- Cys-Gly <=> Glycine + L-Cysteine. Cys-Gly + H2O <=> L-Cysteine + Glycine (R00899, EC 3.4.11.1, 3.4.11.2). Catalysed by leucyl aminopeptidase: 101768704; aminopeptidase N: 101757755.
- Glutathione <=> (5-L-Glutamyl)-L-amino acid. Glutathione + L-Amino acid <=> Cys-Gly + (5-L-Glutamyl)-L-amino acid (R01262, EC 2.3.2.2). Catalysed by gamma-glutamyltranspeptidase / glutathione hydrolase / leukotriene-C4 hydrolase: 101768460, 101785132.
- (5-L-Glutamyl)-L-amino acid <=> 5-Oxoproline. (5-L-Glutamyl)-L-amino acid <=> 5-Oxoproline + L-Amino acid (R03749, EC 4.3.2.9). Catalysed by gamma-glutamylcyclotransferase, plant: 101768570, 101779265.
- Glutathione <=> R-S-Glutathione. RX + Glutathione <=> Halide + R-S-Glutathione (R03522, EC 2.5.1.18). Catalysed by glutathione S-transferase: 101755175, 101756971, 101757829, 101758250, 101758588, 101758653, 101759060, 101759463, 101759727, 101759868, 101760080, 101760610, 101760689, 101761093, 101761158, 101761238, 101761477, 101761945, 101761980, 101762159, 101762564, 101763133, 101763376, 101764179, 101764309, 101764715, 101764756, 101765264, 101765813, 101765948, 101766234, 101766640, 101766913, 101766925, 101767054, 101767217, 101767471, 101767617, 101767763, 101767877, 101771251, 101772003, 101772403, 101773133, 101773452, 101775016, 101775422, 101776115, 101776513, 101776517, 101776918, 101776923, 101777261, 101777608, 101778030, 101779885, 101781774, 101782260, 101782651, 101783067, 101783467, 101783765, 101783868, 101784448, 101785634, 101786893, 105914892, 111255738, 111257325; glutathione dehydrogenase/transferase: 101759688, 101769608.
- R-S-Glutathione <=> R-S-Cysteinylglycine. R-S-Glutathione + H2O <=> R-S-Cysteinylglycine + L-Glutamate (R03916, EC 2.3.2.2). Catalysed by gamma-glutamyltranspeptidase / glutathione hydrolase / leukotriene-C4 hydrolase: 101768460, 101785132.
- R-S-Cysteinylglycine <=> S-Substituted L-cysteine. R-S-Cysteinylglycine + H2O <=> S-Substituted L-cysteine + Glycine (R04951, EC 3.4.11.1, 3.4.11.2). Catalysed by leucyl aminopeptidase: 101768704; aminopeptidase N: 101757755.
- Glutathione disulfide <=> Glutathione. 2 Glutathione + NADP+ <=> Glutathione disulfide + NADPH + H+ (R00115, EC 1.8.1.7). Catalysed by glutathione reductase (NADPH): 101759106, 101762040, 101783787.
- Glutathione disulfide <=> Glutathione. Hydrogen peroxide + 2 Glutathione <=> Glutathione disulfide + 2 H2O (R00274, EC 1.11.1.9). Catalysed by glutathione peroxidase: 101764634, 101770687, 101776343, 101776814, 101780768, 101786937.
- Glutathione disulfide <=> Glutathione. 2 Glutathione + ROOH <=> Glutathione disulfide + H2O + ROH (R12578, EC 1.11.1.27). Catalysed by peroxiredoxin 6: 101757638.
- Paragloboside <=> IV4Gala-nLc4-Cer. UDP-D-galactose + Paragloboside <=> UDP + IV4Gala-nLc4-Cer (R11375, EC 2.4.1.228). Catalysed by lactosylceramide 4-alpha-galactosyltransferase: 101786409.
- Dolichyl diphosphate <=> Dolichyl phosphate. Dolichyl diphosphate + H2O <=> Dolichyl phosphate + Orthophosphate (R01004, EC 3.6.1.43). Catalysed by dolichyldiphosphatase: 101768391.
- Peptide <=> L-Proline. Peptide + H2O <=> L-Proline + Peptide (R00135, EC 3.4.11.5). Catalysed by proline iminopeptidase: 101754565.
- Pyridoxal <=> Pyridoxal phosphate. Pyridoxal phosphate + H2O <=> Pyridoxal + Orthophosphate (R00173, EC 3.1.3.74). Catalysed by pyridoxal phosphate phosphatase PHOSPHO2: 101767220, 101785402.
- P1,P3-Bis(5'-adenosyl) triphosphate <=> ADP. P1,P3-Bis(5'-adenosyl) triphosphate + H2O <=> ADP + AMP (R00187, EC 3.6.1.29). Catalysed by bis(5'-adenosyl)-triphosphatase: 101777241.
- L-Asparagine <=> L-Aspartate. L-Asparagine + H2O <=> L-Aspartate + Ammonia (R00485, EC 3.5.1.1). Catalysed by L-asparaginase / beta-aspartyl-peptidase: 101775515, 101778330.
- Formamide <=> Ammonia. Formamide + H2O <=> Formate + Ammonia (R00524, EC 3.5.1.49). Catalysed by formamidase: 101752872, 101787007.
- L-Asparagine <=> L-Aspartate. ATP + L-Aspartate + L-Glutamine + H2O <=> AMP + Diphosphate + L-Asparagine + L-Glutamate (R00578, EC 6.3.5.4). Catalysed by asparagine synthase (glutamine-hydrolysing): 101764329, 101773925, 101782389.
- ITP <=> IDP. ITP + H2O <=> IDP + Orthophosphate (R00719, EC 3.6.1.5). Catalysed by apyrase: 101764324, 101772875; apyrase: 101757382, 101769705, 101770111, 101775667, 101786001.
- IDP <=> IMP. IDP + H2O <=> IMP + Orthophosphate (R00961, EC 3.6.1.5). Catalysed by apyrase: 101764324, 101772875; apyrase: 101757382, 101769705, 101770111, 101775667, 101786001.
- ITP <=> IMP. ITP + H2O <=> IMP + Diphosphate (R00720, EC 3.6.1.66). Catalysed by XTP/dITP diphosphohydrolase: 101763100.
- ITP <=> IDP. ATP + IDP <=> ADP + ITP (R00722, EC 2.7.4.6). Catalysed by nucleoside-diphosphate kinase: 101755658, 101766493, 101780441, 101781016, 101781699.
- Ethanol <=> Acetaldehyde. Ethanol + NADP+ <=> Acetaldehyde + NADPH + H+ (R00746, EC 1.1.1.2). Catalysed by alcohol dehydrogenase (NADP+): 101760514, 101762138, 101762547, 101773129, 101773538, 101773952, 101784005.
- Ethanol <=> Acetaldehyde. Ethanol + NAD+ <=> Acetaldehyde + NADH + H+ (R00754, EC 1.1.1.1). Catalysed by alcohol dehydrogenase: 101756882, 101757561, 101773001; S-(hydroxymethyl)glutathione dehydrogenase / alcohol dehydrogenase: 101766550, 101781423, 101781826, 101783518, 101783918, 101784324; alcohol dehydrogenase class-P: 101766872, 101767284.
- 2-(alpha-Hydroxyethyl)thiamine diphosphate <=> Acetaldehyde. Acetaldehyde + Thiamin diphosphate <=> 2-(alpha-Hydroxyethyl)thiamine diphosphate (R00755, EC 4.1.1.1). Catalysed by pyruvate decarboxylase: 101757538, 101775698, 101776753, 101785721.
- Sucrose 6'-phosphate <=> UDP-glucose. UDP-glucose + D-Fructose 6-phosphate <=> UDP + Sucrose 6'-phosphate (R00766, EC 2.4.1.14). Catalysed by sucrose-phosphate synthase: 101752535, 101759319, 101760433, 101761271, 101781780.
- D-Sorbitol <=> D-Fructose. D-Sorbitol + NAD+ <=> D-Fructose + NADH + H+ (R00875, EC 1.1.1.14). Catalysed by L-iditol 2-dehydrogenase: 101760873.
- Dolichyl phosphate D-mannose <=> GDP-mannose + Dolichyl phosphate. GDP-mannose + Dolichyl phosphate <=> GDP + Dolichyl phosphate D-mannose (R01009, EC 2.4.1.83). Catalysed by dolichol-phosphate mannosyltransferase: 101786694; dolichol phosphate-mannose biosynthesis regulatory protein: 111258135; dolichol-phosphate mannosyltransferase subunit 3: 101759576.
- D-Ribose <=> D-Ribose 5-phosphate. ATP + D-Ribose <=> ADP + D-Ribose 5-phosphate (R01051, EC 2.7.1.15). Catalysed by ribokinase: 101779497.
- ADP-ribose <=> D-Ribose 5-phosphate. ADP-ribose + H2O <=> AMP + D-Ribose 5-phosphate (R01054, EC 3.6.1.13, 3.6.1.53). Catalysed by manganese-dependent ADP-ribose/CDP-alcohol diphosphatase: 101771143, 101781539; ADP-ribose/FAD diphosphatase: 101755363.
- L-Asparagine <=> 3-Cyano-L-alanine. L-Asparagine <=> 3-Cyano-L-alanine + H2O (R01267, EC 3.5.5.4, 4.2.1.65). Catalysed by beta-cyano-L-alanine hydratase/nitrilase: 101766965, 101767363.
- Nicotinamide-beta-riboside <=> Nicotinamide. Nicotinamide-beta-riboside + H2O <=> Nicotinamide + D-Ribose (R01273, EC 3.2.2.3). Catalysed by uridine nucleosidase: 101758995, 101775865, 101785525.
- 2-Oxosuccinamate <=> Oxaloacetate. 2-Oxosuccinamate + H2O <=> Oxaloacetate + Ammonia (R00348, EC 3.5.1.3). Catalysed by omega-amidase: 101755813, 101756761.
- Acyl-[acyl-carrier protein] <=> trans-2,3-Dehydroacyl-[acyl-carrier protein]. Acyl-[acyl-carrier protein] + NADP+ <=> trans-2,3-Dehydroacyl-[acyl-carrier protein] + NADPH + H+ (R01404, EC 1.3.1.10, 1.3.1.-). Catalysed by enoyl-[acyl-carrier protein] reductase I: 101763044, 101774372; mitochondrial enoyl-[acyl-carrier protein] reductase / trans-2-enoyl-CoA reductase: 101781160, 101781841.
- 1,4-beta-D-Xylan <=> D-Xylose. D-Xylose + 1,4-beta-D-Xylan <=> 1,4-beta-D-Xylan + H2O (R01433, EC 3.2.1.37). Catalysed by xylan 1,4-beta-xylosidase: 101752928, 101772162.
- D-Xylose <=> D-Xylulose (R01432, EC 5.3.1.5). Catalysed by xylose isomerase: 101755351, 101775749.
- alpha-D-Xylose 1-phosphate <=> UDP-D-xylose. UTP + alpha-D-Xylose 1-phosphate <=> Diphosphate + UDP-D-xylose (R01471, EC 2.7.7.64). Catalysed by UDP-sugar pyrophosphorylase: 101760295, 101768879.
- Deoxycytidine <=> dCMP. dCMP + H2O <=> Deoxycytidine + Orthophosphate (R01664, EC 3.1.3.5, 3.1.3.89). Catalysed by 5'/3'-nucleotidase: 101780960, 101786107; 5'-deoxynucleotidase: 101762598, 101779620.
- Butanoic acid <=> Butanoyl-CoA. ATP + Butanoic acid + CoA <=> AMP + Diphosphate + Butanoyl-CoA (R01176, EC 6.2.1.2). Catalysed by acetate/butyrate---CoA ligase: 101758375, 101758784.
- Pyridoxal <=> Pyridoxine. Pyridoxine + NADP+ <=> Pyridoxal + NADPH + H+ (R01708, EC 1.1.1.65). Catalysed by pyridoxine 4-dehydrogenase: 101759305.
- Pyridoxal <=> Pyridoxamine. Pyridoxamine + H2O + Oxygen <=> Pyridoxal + Ammonia + Hydrogen peroxide (R01710, EC 1.4.3.5). Catalysed by pyridoxamine 5'-phosphate oxidase: 101771361.
- Pyridoxal <=> Pyridoxine. Pyridoxine + Oxygen <=> Pyridoxal + Hydrogen peroxide (R01711, EC 1.4.3.5). Catalysed by pyridoxamine 5'-phosphate oxidase: 101771361.
- (R)-S-Lactoylglutathione <=> (R)-Lactate. (R)-S-Lactoylglutathione + H2O <=> Glutathione + (R)-Lactate (R01736, EC 3.1.2.6). Catalysed by hydroxyacylglutathione hydrolase: 101763589, 101768531.
- ADP-ribose <=> alpha-D-Ribose 1-phosphate. ADP-ribose + H2O <=> alpha-D-Ribose 1-phosphate + AMP (R01885, EC 3.6.1.21). Catalysed by ADP-sugar diphosphatase: 101777735, 101784855.
- D-Glucosamine <=> D-Glucosamine 6-phosphate. ATP + D-Glucosamine <=> ADP + D-Glucosamine 6-phosphate (R01961, EC 2.7.1.1). Catalysed by hexokinase: 101754626, 101756109, 101765641, 101775414, 101778098, 101784144.
- O-Acetyl-L-homoserine <=> L-Homocysteine. O-Acetyl-L-homoserine + Thiosulfate + Thioredoxin + H+ <=> L-Homocysteine + Sulfite + Thioredoxin disulfide + Acetate (R02026). Catalysed by cystathionine gamma-synthase: 101759864, 101760683, 101776607.
- Imidazole-4-acetaldehyde <=> Imidazole-4-acetate. Imidazole-4-acetaldehyde + NAD+ + H2O <=> Imidazole-4-acetate + NADH + H+ (R04065, EC 1.2.1.3). Catalysed by aldehyde dehydrogenase (NAD+): 101755454, 101761749, 101762488, 101762799, 101777230, 101782764; aldehyde dehydrogenase family 7 member A1: 101759802.
- 5alpha-Pregnane-3,20-dione <=> Progesterone. 5alpha-Pregnane-3,20-dione + NADP+ <=> Progesterone + NADPH + H+ (R02208, EC 1.3.1.22). Catalysed by 3-oxo-5-alpha-steroid 4-dehydrogenase 3 / polyprenol reductase: 101786400.
- Arachidonate <=> Phosphatidylcholine. Phosphatidylcholine + H2O <=> 1-Acyl-sn-glycero-3-phosphocholine + Arachidonate (R01317, EC 3.1.1.4). Catalysed by secretory phospholipase A2: 101770528; TAG lipase / steryl ester hydrolase / phospholipase A2 / LPA acyltransferase: 101756741, 101775418.
- Nicotinamide-beta-riboside <=> Nicotinamide D-ribonucleotide. Nicotinamide D-ribonucleotide + H2O <=> Nicotinamide-beta-riboside + Orthophosphate (R02323, EC 3.1.3.5, 3.1.3.-). Catalysed by 5'/3'-nucleotidase: 101780960, 101786107; pyrimidine and pyridine-specific 5'-nucleotidase: 101753314, 101757160, 101781676, 101782079.
- Nicotinamide D-ribonucleotide <=> NAD+. NAD+ + H2O <=> AMP + Nicotinamide D-ribonucleotide (R00103, EC 3.6.1.22, 3.6.1.9). Catalysed by ectonucleotide pyrophosphatase/phosphodiesterase family member 1/3: 101767214; NAD+ diphosphatase: 101783625.
- Nicotinamide D-ribonucleotide <=> NAD+. ATP + Nicotinamide D-ribonucleotide <=> Diphosphate + NAD+ (R00137, EC 2.7.7.1, 2.7.7.18). Catalysed by nicotinamide mononucleotide adenylyltransferase: 101765724.
- Deoxycytidine <=> Deoxyuridine. Deoxycytidine + H2O <=> Deoxyuridine + Ammonia (R02485, EC 3.5.4.5). Catalysed by cytidine deaminase: 101753281.
- Deoxyuridine <=> dUMP. ATP + Deoxyuridine <=> ADP + dUMP (R02099, EC 2.7.1.21). Catalysed by thymidine kinase: 101783511.
- Deoxyuridine <=> dUMP. dUMP + H2O <=> Deoxyuridine + Orthophosphate (R02102, EC 3.1.3.5, 3.1.3.89). Catalysed by 5'/3'-nucleotidase: 101780960, 101786107; 5'-deoxynucleotidase: 101762598, 101779620.
- Cinnamaldehyde <=> Cinnamoyl-CoA. Cinnamaldehyde + CoA + NADP+ <=> Cinnamoyl-CoA + NADPH + H+ (R02506, EC 1.2.1.44). Catalysed by cinnamoyl-CoA reductase: 101755442, 101756000, 101756805, 101757221, 101761894, 101763396, 101779528, 101784783, 101785020.
- Cinnamoyl-CoA <=> trans-Cinnamate. ATP + trans-Cinnamate + CoA <=> AMP + Diphosphate + Cinnamoyl-CoA (R02255, EC 6.2.1.12). Catalysed by 4-coumarate--CoA ligase: 101757683, 101762300, 101764384, 101766826, 101769243, 101769729, 101770138, 101773471, 101774168, 101775054, 101776033, 101776259, 101776596, 101780161, 101781346, 101781746.
- (R)-S-Lactoylglutathione <=> Methylglyoxal. (R)-S-Lactoylglutathione <=> Glutathione + Methylglyoxal (R02530, EC 4.4.1.5). Catalysed by lactoylglutathione lyase: 101758217, 101771123, 101777619, 101778296, 101782754.
- Prostaglandin F2alpha <=> Prostaglandin E2. Prostaglandin F2alpha + NADP+ <=> Prostaglandin E2 + NADPH + H+ (R02581, EC 1.1.1.184, 1.1.1.189). Catalysed by carbonyl reductase 1: 101764764, 101766964, 101768330.
- Prostaglandin E2 <=> Prostaglandin H2. Prostaglandin H2 <=> Prostaglandin E2 (R02265, EC 5.3.99.3). Catalysed by microsomal prostaglandin-E synthase 2: 101778815.
- N-Trimethyl-2-aminoethylphosphonate <=> CMP-N-trimethyl-2-aminoethylphosphonate. CTP + N-Trimethyl-2-aminoethylphosphonate <=> Diphosphate + CMP-N-trimethyl-2-aminoethylphosphonate (R02590, EC 2.7.7.15). Catalysed by choline-phosphate cytidylyltransferase: 101753030, 101758092, 101785003.
- beta-D-Fructose 2,6-bisphosphate <=> beta-D-Fructose 6-phosphate. beta-D-Fructose 2,6-bisphosphate + H2O <=> beta-D-Fructose 6-phosphate + Orthophosphate (R02731, EC 3.1.3.46). Catalysed by 6-phosphofructo-2-kinase / fructose-2,6-biphosphatase 3: 101772907.
- beta-D-Fructose 6-phosphate <=> alpha-D-Glucose 6-phosphate. alpha-D-Glucose 6-phosphate <=> beta-D-Fructose 6-phosphate (R02740, EC 5.3.1.9). Catalysed by glucose-6-phosphate isomerase: 101754303, 101781146.
- 2-Deoxy-D-ribose 5-phosphate <=> Deoxyribose. 2-Deoxy-D-ribose 5-phosphate + ADP <=> Deoxyribose + ATP (R02750, EC 2.7.1.15). Catalysed by ribokinase: 101779497.
- 3-Oxoacyl-[acyl-carrier protein] <=> (3R)-3-Hydroxyacyl-[acyl-carrier protein]. (3R)-3-Hydroxyacyl-[acyl-carrier protein] + NADP+ <=> 3-Oxoacyl-[acyl-carrier protein] + NADPH + H+ (R02767, EC 1.1.1.100). Catalysed by 3-oxoacyl-[acyl-carrier protein] reductase: 101756226, 101767979, 101768031, 101768379, 101769408, 101774116, 101776165, 101776939, 101782879.
- (3R)-3-Hydroxyacyl-[acyl-carrier protein] <=> trans-2,3-Dehydroacyl-[acyl-carrier protein]. (3R)-3-Hydroxyacyl-[acyl-carrier protein] <=> trans-2,3-Dehydroacyl-[acyl-carrier protein] + H2O (R10208, EC 4.2.1.59). Catalysed by 3-hydroxyacyl-[acyl-carrier-protein] dehydratase: 101766275.
- UDPMurNAc(oyl-L-Ala-D-gamma-Glu-L-Lys-D-Ala-D-Ala) <=> MurAc(oyl-L-Ala-D-gamma-Glu-L-Lys-D-Ala-D-Ala)-diphospho-undecaprenol. UDPMurNAc(oyl-L-Ala-D-gamma-Glu-L-Lys-D-Ala-D-Ala) + di-trans,poly-cis-Undecaprenyl phosphate <=> UMP + MurAc(oyl-L-Ala-D-gamma-Glu-L-Lys-D-Ala-D-Ala)-diphospho-undecaprenol (R05629, EC 2.7.8.13). Catalysed by phospho-N-acetylmuramoyl-pentapeptide-transferase: 101769903.
- MurAc(oyl-L-Ala-D-gamma-Glu-L-Lys-D-Ala-D-Ala)-diphospho-undecaprenol <=> Undecaprenyl-diphospho-N-acetylmuramoyl-(N-acetylglucosamine)-L-alanyl-gamma-D-glutamyl-L-lysyl-D-alanyl-D-alanine. MurAc(oyl-L-Ala-D-gamma-Glu-L-Lys-D-Ala-D-Ala)-diphospho-undecaprenol + UDP-N-acetyl-alpha-D-glucosamine <=> Undecaprenyl-diphospho-N-acetylmuramoyl-(N-acetylglucosamine)-L-alanyl-gamma-D-glutamyl-L-lysyl-D-alanyl-D-alanine + UDP (R05662, EC 2.4.1.227). Catalysed by UDP-N-acetylglucosamine--N-acetylmuramyl-(pentapeptide) pyrophosphoryl-undecaprenol N-acetylglucosamine transferase: 101768411.
- XTP <=> Xanthosine 5'-phosphate. XTP + H2O <=> Xanthosine 5'-phosphate + Diphosphate (R02720, EC 3.6.1.66). Catalysed by XTP/dITP diphosphohydrolase: 101763100.
- Tropine <=> Tropinone. Tropine + NADP+ <=> Tropinone + NADPH + H+ (R02832, EC 1.1.1.206). Catalysed by tropinone reductase I: 101753624, 101754434, 101754834, 101755235, 101766395, 101766635, 101766810, 101777545.
- Pantetheine <=> Pantetheine 4'-phosphate. ATP + Pantetheine <=> ADP + Pantetheine 4'-phosphate (R02971, EC 2.7.1.33). Catalysed by type II pantothenate kinase: 101786577.
- Leukotriene B4 <=> Leukotriene A4. Leukotriene A4 + H2O <=> Leukotriene B4 (R03057, EC 3.3.2.6). Catalysed by leukotriene-A4 hydrolase: 101770400.
- 3-Mercaptolactate <=> Mercaptopyruvate. 3-Mercaptolactate + NAD+ <=> Mercaptopyruvate + NADH + H+ (R03104, EC 1.1.1.27). Catalysed by L-lactate dehydrogenase: 101768692, 101769096.
- Kaempferol <=> Dihydrokaempferol. Dihydrokaempferol + 2-Oxoglutarate + Oxygen <=> Kaempferol + Succinate + CO2 + H2O (R03126, EC 1.14.20.6). Catalysed by flavonol synthase: 101780580.
- O-Acetyl-L-homoserine <=> L-Cystathionine. O-Acetyl-L-homoserine + L-Cysteine <=> L-Cystathionine + Acetate (R03217, EC 2.5.1.48). Catalysed by cystathionine gamma-synthase: 101759864, 101760683, 101776607.
- 4-Trimethylammoniobutanal <=> 4-Trimethylammoniobutanoate. 4-Trimethylammoniobutanal + NAD+ + H2O <=> 4-Trimethylammoniobutanoate + NADH + H+ (R03283, EC 1.2.1.3). Catalysed by aldehyde dehydrogenase (NAD+): 101755454, 101761749, 101762488, 101762799, 101777230, 101782764; aldehyde dehydrogenase family 7 member A1: 101759802.
- 1D-myo-Inositol 3,4,5,6-tetrakisphosphate <=> 1D-myo-Inositol 1,3,4,5,6-pentakisphosphate. ATP + 1D-myo-Inositol 3,4,5,6-tetrakisphosphate <=> ADP + 1D-myo-Inositol 1,3,4,5,6-pentakisphosphate (R03479, EC 2.7.1.134). Catalysed by inositol-1,3,4-trisphosphate 5/6-kinase / inositol-tetrakisphosphate 1-kinase: 101760267, 101767712, 101772461, 101775806, 101776470, 101777153, 101781965.
- 2-Hydroxyglutarate <=> 2-Oxoglutarate. 2-Hydroxyglutarate + FAD <=> 2-Oxoglutarate + FADH2 (R03534, EC 1.1.99.2). Catalysed by 2-hydroxyglutarate dehydrogenase: 106804356.
- 3'-AMP <=> Adenosine. 3'-AMP + H2O <=> Adenosine + Orthophosphate (R01562, EC 3.1.3.6). Catalysed by 5'/3'-nucleotidase: 101780960, 101786107.
- 3'-UMP <=> Uridine. 3'-UMP + H2O <=> Uridine + Orthophosphate (R01877, EC 3.1.3.6). Catalysed by 5'/3'-nucleotidase: 101780960, 101786107.
- Cyanate <=> Carbamate. Cyanate + H+ + HCO3- <=> CO2 + Carbamate (R03546, EC 4.2.1.104). Catalysed by cyanate lyase: 101775389.
- Carbamate <=> Carbamoyl phosphate. ATP + Carbamate <=> ADP + Carbamoyl phosphate (R01395, EC 6.3.5.5). Catalysed by carbamoyl-phosphate synthase large subunit: 101771766; carbamoyl-phosphate synthase small subunit: 101760597.
- L-Selenocysteine <=> L-Alanine + Hydrogen selenide. L-Selenocysteine + Reduced acceptor <=> Hydrogen selenide + L-Alanine + Acceptor (R03599, EC 4.4.1.16). Catalysed by cysteine desulfurase / selenocysteine lyase: 101761515.
- (9Z,11E)-(13S)-13-Hydroperoxyoctadeca-9,11-dienoic acid <=> Linoleate. Linoleate + Oxygen <=> (9Z,11E)-(13S)-13-Hydroperoxyoctadeca-9,11-dienoic acid (R03626, EC 1.13.11.12). Catalysed by lipoxygenase: 101772084, 101772546, 101778990, 101783519, 101784066, 101785224.
- Linoleate <=> Phosphatidylcholine. Phosphatidylcholine + H2O <=> 1-Acyl-sn-glycero-3-phosphocholine + Linoleate (R07064, EC 3.1.1.4). Catalysed by secretory phospholipase A2: 101770528; TAG lipase / steryl ester hydrolase / phospholipase A2 / LPA acyltransferase: 101756741, 101775418.
- Glutaminyl-tRNA <=> L-Glutamine. ATP + L-Glutamine + tRNA(Gln) <=> AMP + Diphosphate + Glutaminyl-tRNA (R03652, EC 6.1.1.18). Catalysed by glutaminyl-tRNA synthetase: 101752866, 101777544.
- Aminoacetone <=> Methylglyoxal. Aminoacetone + H2O + Oxygen <=> Methylglyoxal + Ammonia + Hydrogen peroxide (R02529, EC 1.4.3.21). Catalysed by primary-amine oxidase: 101757997, 101765584, 101782360, 101784250.
- Phylloquinone <=> Phylloquinol. Phylloquinone + NADH + H+ <=> Phylloquinol + NAD+ (R03816, EC 1.6.5.2). Catalysed by NAD(P)H dehydrogenase (quinone): 101762087, 101765255, 101766946, 101767095, 101786155.
- Tryparedoxin <=> Tryparedoxin disulfide. 2'-Deoxyribonucleoside diphosphate + Tryparedoxin disulfide + H2O <=> Ribonucleoside diphosphate + Tryparedoxin (R08363, EC 1.17.4.1). Catalysed by ribonucleoside-diphosphate reductase subunit M1: 101769230, 101770596, 101777285; ribonucleoside-diphosphate reductase subunit M2: 101763742, 101781737.
- Protein lysine <=> Protein N6-methyl-L-lysine. Protein lysine + S-Adenosyl-L-methionine <=> Protein N6-methyl-L-lysine + S-Adenosyl-L-homocysteine (R03875, EC 2.1.1.354, 2.1.1.355, 2.1.1.356, 2.1.1.357, 2.1.1.368, 2.1.1.369, 2.1.1.60). Catalysed by [histone H3]-lysine9 N-trimethyltransferase EHMT: 101756377, 101768597, 101771696, 101783431; [histone H3]-lysine4/36 N-trimethyltransferase SMYD: 101776186; [histone H3]-lysine27 N-trimethyltransferase EZH2: 101784446; [histone H3]-lysine36 N-dimethyltransferase SETMAR: 101768690; calmodulin-lysine N-methyltransferase: 101775135; [histone H3]-lysine4 N-trimethyltransferase ATXR3: 101763018; [histone H3]-lysine9 N-dimethyltransferase: 101769814, 101776606, 101777191, 101780099; [histone H3]-lysine27 N-methyltransferase: 101774352, 101783142.
- Protein N6-methyl-L-lysine <=> Protein N6,N6-dimethyl-L-lysine. S-Adenosyl-L-methionine + Protein N6-methyl-L-lysine <=> S-Adenosyl-L-homocysteine + Protein N6,N6-dimethyl-L-lysine (R04866, EC 2.1.1.354, 2.1.1.355, 2.1.1.356, 2.1.1.357, 2.1.1.368, 2.1.1.60). Catalysed by [histone H3]-lysine9 N-trimethyltransferase EHMT: 101756377, 101768597, 101771696, 101783431; [histone H3]-lysine4/36 N-trimethyltransferase SMYD: 101776186; [histone H3]-lysine27 N-trimethyltransferase EZH2: 101784446; [histone H3]-lysine36 N-dimethyltransferase SETMAR: 101768690; calmodulin-lysine N-methyltransferase: 101775135; [histone H3]-lysine4 N-trimethyltransferase ATXR3: 101763018; [histone H3]-lysine9 N-dimethyltransferase: 101769814, 101776606, 101777191, 101780099.
- Protein N6,N6-dimethyl-L-lysine <=> Protein N6,N6,N6-trimethyl-L-lysine. S-Adenosyl-L-methionine + Protein N6,N6-dimethyl-L-lysine <=> S-Adenosyl-L-homocysteine + Protein N6,N6,N6-trimethyl-L-lysine (R04867, EC 2.1.1.354, 2.1.1.355, 2.1.1.356, 2.1.1.60). Catalysed by [histone H3]-lysine9 N-trimethyltransferase EHMT: 101756377, 101768597, 101771696, 101783431; [histone H3]-lysine4/36 N-trimethyltransferase SMYD: 101776186; [histone H3]-lysine27 N-trimethyltransferase EZH2: 101784446; calmodulin-lysine N-methyltransferase: 101775135; [histone H3]-lysine4 N-trimethyltransferase ATXR3: 101763018.
- Glutaminyl-tRNA <=> L-Glutamyl-tRNA(Gln). Glutaminyl-tRNA + L-Glutamate + Orthophosphate + ADP <=> L-Glutamyl-tRNA(Gln) + L-Glutamine + ATP + H2O (R03905, EC 6.3.5.7). Catalysed by aspartyl-tRNA(Asn)/glutamyl-tRNA(Gln) amidotransferase subunit A: 101759008; aspartyl-tRNA(Asn)/glutamyl-tRNA(Gln) amidotransferase subunit B: 101775765; aspartyl-tRNA(Asn)/glutamyl-tRNA(Gln) amidotransferase subunit C: 101768375.
- 1,4-beta-D-Xylan <=> UDP-D-xylose. UDP-D-xylose + 1,4-beta-D-Xylan <=> UDP + 1,4-beta-D-Xylan (R03928, EC 2.4.2.24). Catalysed by 1,4-beta-D-xylan synthase: 101778906.
- 3'-CMP <=> Cytidine. 3'-CMP + H2O <=> Cytidine + Orthophosphate (R02370, EC 3.1.3.6). Catalysed by 5'/3'-nucleotidase: 101780960, 101786107.
- 3-Hydroxyisovaleryl-CoA <=> 3-Methylcrotonyl-CoA. 3-Hydroxyisovaleryl-CoA <=> 3-Methylcrotonyl-CoA + H2O (R04137, EC 4.2.1.17). Catalysed by enoyl-CoA hydratase: 101778931.
- Globoside <=> alpha-D-Galactosyl-(1->4)-beta-D-galactosyl-(1->4)-beta-D-glucosyl-(1<->1)-ceramide. alpha-D-Galactosyl-(1->4)-beta-D-galactosyl-(1->4)-beta-D-glucosyl-(1<->1)-ceramide + N-Acetyl-D-galactosamine <=> Globoside + H2O (R04184, EC 3.2.1.52). Catalysed by hexosaminidase: 101754944, 101758619, 101762979, 101771071, 101773345, 101784879.
- alpha-D-Galactosyl-(1->4)-beta-D-galactosyl-(1->4)-beta-D-glucosyl-(1<->1)-ceramide <=> Lactosylceramide. alpha-D-Galactosyl-(1->4)-beta-D-galactosyl-(1->4)-beta-D-glucosyl-(1<->1)-ceramide + H2O <=> D-Galactose + Lactosylceramide (R03618, EC 3.2.1.22). Catalysed by alpha-galactosidase: 101756166, 101778063, 101783050, 101784704, 101786040.
- (2S,3S)-3-Hydroxy-2-methylbutanoyl-CoA <=> 2-Methylbut-2-enoyl-CoA. (2S,3S)-3-Hydroxy-2-methylbutanoyl-CoA <=> 2-Methylbut-2-enoyl-CoA + H2O (R04204, EC 4.2.1.17). Catalysed by enoyl-CoA hydratase: 101778931.
- 2-Methylbut-2-enoyl-CoA <=> (S)-2-Methylbutanoyl-CoA. (S)-2-Methylbutanoyl-CoA + Acceptor <=> 2-Methylbut-2-enoyl-CoA + Reduced acceptor (R03172, EC 1.3.8.7). Catalysed by acyl-CoA dehydrogenase: 101775070.
- 2-Aminoethylphosphonate <=> CMP-2-aminoethylphosphonate. CTP + 2-Aminoethylphosphonate <=> Diphosphate + CMP-2-aminoethylphosphonate (R04247, EC 2.7.7.14). Catalysed by ethanolamine-phosphate cytidylyltransferase: 101766681, 101775486, 101783308.
